Pathway: Fatty acid degradation - Idiomarina sp. OXR-189
KEGG pathway idx00071
Organism: Idiomarina sp. OXR-189 (Prokaryotes > Bacteria > other Gammaproteobacteria > Idiomarina)
Genes are placed on KEGG's reference pathway by orthology. The organism may not use every step.
Only part of this genome's gene assignments is listed here.
Class: Metabolism > Lipid metabolism

Reactions:
* Palmitoyl-CoA => trans-Hexadec-2-enoyl-CoA. Palmitoyl-CoA + FAD <=> trans-Hexadec-2-enoyl-CoA + FADH2 (R01279, EC 1.3.99.-). Catalysed by acyl-CoA dehydrogenase: UM402_05145, fadE (UM402_08265).
* Tetradecanoyl-CoA => trans-Tetradec-2-enoyl-CoA. Tetradecanoyl-CoA + FAD <=> trans-Tetradec-2-enoyl-CoA + FADH2 (R03990, EC 1.3.99.-). Catalysed by acyl-CoA dehydrogenase: UM402_05145, fadE.
* Lauroyl-CoA => 2-trans-Dodecenoyl-CoA. Lauroyl-CoA + FAD <=> 2-trans-Dodecenoyl-CoA + FADH2 (R03857, EC 1.3.99.-). Catalysed by acyl-CoA dehydrogenase: UM402_05145, fadE.
* Decanoyl-CoA => trans-Dec-2-enoyl-CoA. Decanoyl-CoA + FAD <=> trans-Dec-2-enoyl-CoA + FADH2 (R04754, EC 1.3.99.-). Catalysed by acyl-CoA dehydrogenase: UM402_05145, fadE.
* Octanoyl-CoA => trans-Oct-2-enoyl-CoA. Octanoyl-CoA + FAD <=> trans-Oct-2-enoyl-CoA + FADH2 (R03777, EC 1.3.99.-). Catalysed by acyl-CoA dehydrogenase: UM402_05145, fadE.
* Hexanoyl-CoA => trans-Hex-2-enoyl-CoA. Hexanoyl-CoA + FAD <=> trans-Hex-2-enoyl-CoA + FADH2 (R04751, EC 1.3.99.-). Catalysed by acyl-CoA dehydrogenase: UM402_05145, fadE.
* Butanoyl-CoA => Crotonoyl-CoA. Butanoyl-CoA + FAD <=> FADH2 + Crotonoyl-CoA (R01175, EC 1.3.99.-). Catalysed by acyl-CoA dehydrogenase: UM402_05145, fadE.
* Primary alcohol <=> Aldehyde. Primary alcohol + NAD+ <=> Aldehyde + NADH + H+ (R00623, EC 1.1.1.1). Catalysed by S-(hydroxymethyl)glutathione dehydrogenase / alcohol dehydrogenase: UM402_08840.
